179628.0 (lanl/friendlyNets): Valine, leucine and isoleucine degradation
Organism: Clostridium thermopalmarium
3 reactions and 1 gene.
The model file names no subsystems; reactions are grouped by the subsystem or pathway that their identifiers have in BiGG, VMH, KEGG or MetaCyc, so a group may be only a fragment of its pathway.

- L-Isoleucine + 2-Oxoglutarate ⇌ 3MOP + L-Glutamate in the cytosol. L-Isoleucine:2-oxoglutarate aminotransferase (EC 2.6.1.42), encoded by WP_061858296.1.
- L-Valine + 2-Oxoglutarate ⇌ L-Glutamate + 3-Methyl-2-oxobutanoate in the cytosol. L-Valine:2-oxoglutarate aminotransferase (EC 2.6.1.42, 2.6.1.6), encoded by WP_061858296.1.
- 2-Oxoglutarate + L-Leucine ⇌ 4MOP + L-Glutamate in the cytosol. L-Leucine:2-oxoglutarate aminotransferase (EC 2.6.1.42, 2.6.1.6, 2.6.1.67), encoded by WP_061858296.1.